GFM_TBepimetabat4163_SEED_model (celawson87/reverseEcology): Cysteine and methionine metabolism
Organism: an organism or community that the file does not name
7 reactions and 5 genes.
The model file names no subsystems; reactions are grouped by the subsystem or pathway that their identifiers have in BiGG, VMH, KEGG or MetaCyc, so a group may be only a fragment of its pathway.

reaction | equation | compartment | EC | gene rule | PMID
Acetyl-CoA:L-homoserine O-acetyltransferase | L-Homoserine + Acetyl-CoA => O-Acetyl-L-homoserine + CoA | cytosol_0 | 2.3.1.31 | kb|g.236066.CDS.69 | -
O-Acetyl-L-homoserine acetate-lyase (adding methanethiol) | O-Acetyl-L-homoserine + H2S2O3 + trdrd => trdox + Homocysteine + Sulfite + Acetate | cytosol_0 | 2.5.1.49 | kb|g.236066.CDS.68 | -
S-Adenosyl-L-homocysteine hydrolase | H2O + S-Adenosyl-homocysteine <=> Adenosine + Homocysteine | cytosol_0 | 3.3.1.1 | kb|g.236066.CDS.970 | -
S-Adenosyl-L-methionine:L-homocysteine S-methyltransferase | Homocysteine + S-Adenosyl-L-methionine => H+ + L-Methionine + S-Adenosyl-homocysteine | cytosol_0 | 2.1.1.10 | kb|g.236066.CDS.462 | -
L-methionine:oxidized-thioredoxin S-oxidoreductase | trdox + L-Methionine + H2O <=> L-Methionine S-oxide + trdrd | cytosol_0 | 1.8.4.13 | kb|g.236066.CDS.354 | -
O-Acetyl-L-homoserine acetate-lyase (adding methanethiol) | O-Acetyl-L-homoserine + H2S => H+ + Homocysteine + Acetate | cytosol_0 | 4.2.99.10 | kb|g.236066.CDS.68 | -
O-Succinyl-L-homoserine succinate-lyase (adding cysteine) | H2S + O-Succinyl-L-homoserine => H+ + Succinate + Homocysteine | cytosol_0 | 2.5.1.48 | kb|g.236066.CDS.68 | -

Genes: kb|g.236066.CDS.68, kb|g.236066.CDS.69, kb|g.236066.CDS.970, kb|g.236066.CDS.462, kb|g.236066.CDS.354